AGORA2 Staphylococcus aureus M0312: Biotin metabolism
Organism: Staphylococcus aureus M0312
5 reactions and 6 genes.

reaction | equation | compartment | EC | gene rule | PMID
AOXSr: 8-amino-7-oxononanoate synthase | L-alanine + proton + Pimeloyl-CoA <=> 8-Amino-7-oxononanoate + Carbon dioxide + Coenzyme A | cytosol | 2.3.1.47 | - | -
AMAOTr: adenosylmethionine-8-amino-7-oxononanoate transaminase | 8-Amino-7-oxononanoate + S-Adenosyl-L-methionine <=> S-Adenosyl-4-methylthio-2-oxobutanoate + 7,8-Diaminononanoate | cytosol | 2.6.1.62 | 1224928.3.2017.peg | -
DBTS: dethiobiotin synthase | ATP + Carbon dioxide + 7,8-Diaminononanoate => ADP + Dethiobiotin + 3 proton + hydrogenphosphate | cytosol | 6.3.3.3 | 1224928.3.2018.peg | -
BTS4: Biotin synthase | S-Adenosyl-L-methionine + Dethiobiotin + Sulfur => Biotin + 5-Deoxyadenosine + proton + L-methionine | cytosol | 2.8.1.6 | 1224928.3.2016.peg | -
BTNCLi: biotin-carboxyl-carrier-protein:carbon-dioxide ligase (ADP-forming) | Holocarboxylase (biotin covalent bound to Lys residue of apoC) + ATP + Bicarbonate => ADP + Carboxybiotin-carboxyl-carrier protein + proton + hydrogenphosphate | cytosol | - | B961_RS09245 and unknown gene and B961_RS08580 and B961_RS09250 | -